Pathway: Protein export - Klebsiella pneumoniae subsp. pneumoniae NTUH-K2044 (serotype K1)
KEGG pathway kpu03060
Organism: Klebsiella pneumoniae subsp. pneumoniae NTUH-K2044 (serotype K1) (Prokaryotes > Bacteria > Enterobacteria > Klebsiella)
Derived from the reference map by orthology, which does not show that the pathway is active here.
Class: Genetic Information Processing > Folding, sorting and degradation

[Genes]
* secY (KP1_5019): preprotein translocase membrane subunit [K03076]
* secE (KP1_0214): preprotein translocase membrane subunit [K03073]
* secG (KP1_4894): preprotein translocase inner membrane secretion subunit [K03075]
* secD (KP1_1225): preprotein translocase SecD subunit [K03072]
* secF (KP1_1226): preprotein translocase SecF subunit [K03074]
* yajC (KP1_1223): preprotein translocase auxillary subunit [K03210]
* yidC (KP1_5487): inner membrane protein translocase component [K03217]
* secA (KP1_0922): preprotein translocase ATPase subunit [K03070; EC 7.4.2.8]
* secB (KP1_5302): preprotein translocase export chaperone subunit [K03071]
* secM (KP1_0921): SecA regulator [K13301]
* ffh (KP1_4189): SRP component with 4.5S RNA [K03106; EC 3.6.5.4]
* ftsY (KP1_5167): cell division membrane protein [K03110]
* tatA (KP1_0195): twin arginine translocase protein A [K03116]
* tatB (KP1_0196): sec-independent translocase [K03117]
* tatC (KP1_0197): component of Sec-independent translocase [K03118]
* tatE (KP1_1614): twin argininte translocase protein A [K03425]
* lepB (KP1_4148): signal peptidase I [K03100; EC 3.4.21.89]
* lspA (KP1_0843): signal peptidase II [K03101; EC 3.4.23.36]
* pbrBC (KP1_p129): integral membrane protein fused with prolipoprotein signal peptidase [K03101; EC 3.4.23.36]
